One subsystem of AGORA2 Helicobacter pylori Hp H 1, a genome-scale metabolic model of Helicobacter pylori Hp H 1, version 2.01: 4 reactions and 7 genes.
Reactions are grouped by the subsystem they have in other AGORA2 strains.

1. 2-dehydro-3-deoxy-6-phosphogalactonate aldolase, EC 4.1.2.21
   2-Dehydro-3-deoxy-D-galactonate 6-phosphate <-> Glyceraldehyde 3-phosphate + Pyruvate  (cytoplasm)
   Genes: HPHPH1_RS10025 or WP_001923374.1 or HPHPH1_RS06550

2. UTP-Glucose-1-Phosphate Uridylyltransferase, EC 2.7.7.9
   D-Glucose 1-phosphate + H+ + UTP <-> Diphosphate + UDPglucose  (cytoplasm)
   Genes: HPHPH1_RS05800 or WP_000591474.1

3. UDPglucose 4-Epimerase, EC 5.1.3.2
   UDPglucose <-> UDP-D-galactose(2-)  (cytoplasm)
   Genes: HPHPH1_RS04535

4. 1,4-Lactone hydroxyacylhydrolase
   1,4-Lactone + H2O <-> 4-Hydroxyacid + H+  (cytoplasm)
   Genes: WP_001924006.1

Subsystem: Galactose metabolism